# De Novo Triacylglycerol Biosynthesis TG(22:1(13Z)/14:0/22:5(4Z,7Z,10Z,13Z,16Z)) (PW157606)

Organism: Bos taurus
Category: Metabolic
Propagated by homology from PW024281

## Description
A triglyceride (TG, triacylglycerol, TAG, or triacylglyceride) is an ester derived from glycerol and three fatty acids. Triglycerides are the main constituents of body fat in humans and other animals, as well as vegetable fat. They are also present in the blood to enable the bidirectional transference of adipose fat and blood glucose from the liver, and are a major component of human skin oils. (Wikipedia) De novo biosynthesis of triglycerides is also known as the phosphatidic acid pathway, and it is mainly associated with the liver and adipose tissue. All membrane-localized enzymes are coloured dark green in the image. First, dihydroxyacetone phosphate (or glycerone phosphate) from glycolysis is used by the cytosolic enzyme glycerol-3-phosphate dehydrogenase [NAD(+)] to synthesize sn-glycerol 3-phosphate. Second, the mitochondrial outer membrane enzyme glycerol-3-phosphate acyltransferase esterifies an acyl-group to the sn-1 position of sn-glycerol 3-phosphate to form 1-acyl-sn-glycerol 3-phosphate (lysophosphatidic acid or LPA). The next three steps are localized to the endoplasmic reticulum membrane. The enzyme 1-acyl-sn-glycerol-3-phosphate acyltransferase converts LPA into phosphatidic acid (1,2-diacyl-sn-glycerol 3-phosphate) by esterifying an acyl-group to the sn-2 position of the glycerol backbone. Next, magnesium-dependent phosphatidate phosphatase catalyzes the conversion of phosphatidic acid into diacylglycerol. Last, the enzyme diacylglycerol O-acyltransferase synthesizes triacylglycerol from diacylglycerol and a fatty acyl-CoA.

## Reactions among these elements
1. Dihydroxyacetone phosphate + NADH => Glycerol 3-phosphate + NAD; enzyme: Glycerol-3-phosphate dehydrogenase [NAD(+)], cytoplasmic (GPD1)
2. Erucoyl-CoA + Glycerol 3-phosphate => Coenzyme A + LysoPA(22:1(13Z)/0:0); enzyme: Glycerol-3-phosphate acyltransferase (GNPAT)
3. LysoPA(22:1(13Z)/0:0) + Tetradecanoyl-CoA  => Coenzyme A + PA(22:1(13Z)/14:0); enzyme: 1-Acyl-sn-glycerol-3-phosphate acyltransferase
4. PA(22:1(13Z)/14:0) + Water => DG(22:1(13Z)/14:0/0:0) + Phosphate; enzyme: Phosphatidate phosphatase
5. DG(22:1(13Z)/14:0/0:0) + Osbondoyl-CoA => TG(22:1(13Z)/14:0/22:5(4Z,7Z,10Z,13Z,16Z)) + Coenzyme A; enzyme: Diacylglycerol O-acyltransferase

## Proteins
Glycerol-3-phosphate dehydrogenase [NAD(+)], cytoplasmic (GPD1, Q5EA88)

## Metabolites
Coenzyme A; DG(22:1(13Z)/14:0/0:0); Dihydroxyacetone phosphate; Erucoyl-CoA; Glycerol 3-phosphate; Hydrogen Ion; LysoPA(22:1(13Z)/0:0); NAD; NADH; Osbondoyl-CoA; PA(22:1(13Z)/14:0); Phosphate; Tetradecanoyl-CoA ; TG(22:1(13Z)/14:0/22:5(4Z,7Z,10Z,13Z,16Z)); Water